Alanine, aspartate and glutamate metabolism in Lacticaseibacillus casei UCD174
Subsystem of Lactobacillus casei UCD174 (Tjmoutinho/Lactobacillus), a genome-scale metabolic model of Lacticaseibacillus casei UCD174. It holds 12 reactions and 14 genes.
The model file names no subsystems; reactions are grouped by the subsystem or pathway that their identifiers have in BiGG, VMH, KEGG or MetaCyc, so a group may be only a fragment of its pathway.

1. Succinate-semialdehyde:NADP+ oxidoreductase (rxn00509_c), EC 1.2.1.16, 1.2.1.79
   H2O + NADP + 4-Oxobutanoate => NADPH + Succinate + 2 H+  (cytosol)
   Genes: 1051659_._3_._peg_._2579

2. Succinate-semialdehyde:NAD+ oxidoreductase (rxn00508_c), EC 1.2.1.16, 1.2.1.24
   H2O + NAD + 4-Oxobutanoate => NADH + Succinate + 2 H+  (cytosol)
   Genes: 1051659_._3_._peg_._2579

3. Carbon-dioxide:ammonia ligase (ADP-forming,carbamate-phosphorylating) (rxn00113_c), EC 6.3.4.16, 6.3.4.16-
   H2O + 2 ATP + CO2 + NH3 <=> 2 ADP + Phosphate + 3 H+ + Carbamoylphosphate  (cytosol)
   Genes: 1051659_._3_._peg_._2871

4. L-Alanine:NAD+ oxidoreductase (deaminating) (rxn00278_c), EC 1.4.1.1
   H2O + NAD + L-Alanine <=> NADH + NH3 + Pyruvate + H+  (cytosol)
   Genes: 1051659_._3_._peg_._2440

5. L-Asparagine amidohydrolase (rxn00342_c), EC 3.5.1.1, 3.5.1.38
   H2O + L-Asparagine => NH3 + L-Aspartate  (cytosol)
   Genes: 1051659_._3_._peg_._2543

6. L-Aspartate:2-oxoglutarate aminotransferase (rxn00260_c), EC 2.6.1.1
   2-Oxoglutarate + L-Aspartate <=> L-Glutamate + Oxaloacetate  (cytosol)
   Genes: 1051659_._3_._peg_._1632 or 1051659_._3_._peg_._404

7. L-Glutamate:ammonia ligase (ADP-forming) (rxn00187_c), EC 6.3.1.2
   ATP + NH3 + L-Glutamate => ADP + Phosphate + L-Glutamine + H+  (cytosol)
   Genes: 1051659_._3_._peg_._1802

8. L-Glutamate:NADP+ oxidoreductase (transaminating) (rxn00085_c), EC 1.4.1.13
   NADP + 2 L-Glutamate <=> NADPH + 2-Oxoglutarate + L-Glutamine + H+  (cytosol)
   Genes: (1051659_._3_._peg_._2852 or 1051659_._3_._peg_._2853) and 1051659_._3_._peg_._2851

9. L-Glutamate:NADP+ oxidoreductase (deaminating) (rxn00184_c), EC 1.4.1.3, 1.4.1.4
   H2O + NADP + L-Glutamate <=> NADPH + NH3 + 2-Oxoglutarate + H+  (cytosol)
   Genes: 1051659_._3_._peg_._654

10. L-Citrulline:L-aspartate ligase (AMP-forming) (rxn01434_c), EC 6.3.4.5
   ATP + L-Aspartate + Citrulline <=> PPi + AMP + 2 H+ + L-Argininosuccinate  (cytosol)
   Genes: 1051659_._3_._peg_._3090

11. 2-(Nomega-L-arginino)succinate arginine-lyase (fumarate-forming) (rxn00802_c), EC 4.3.2.1
   L-Argininosuccinate <=> L-Arginine + Fumarate  (cytosol)
   Genes: 1051659_._3_._peg_._3091

12. L-Aspartate ammonia-lyase (rxn00347_c), EC 3.5.1.38, 4.3.1.1
   L-Aspartate <=> NH3 + Fumarate  (cytosol)
   Genes: 1051659_._3_._peg_._3144

Genes: 1051659_._3_._peg_._2579, 1051659_._3_._peg_._3091, 1051659_._3_._peg_._1802, 1051659_._3_._peg_._2871, 1051659_._3_._peg_._654, 1051659_._3_._peg_._2440, 1051659_._3_._peg_._1632, 1051659_._3_._peg_._404, 1051659_._3_._peg_._3090, 1051659_._3_._peg_._2852, 1051659_._3_._peg_._2853, 1051659_._3_._peg_._2851, 1051659_._3_._peg_._2543, 1051659_._3_._peg_._3144